One subsystem of filtered-Reactions.tbl (DriesClose/Validation-PaRMMoSaHN), a genome-scale metabolic model of an organism or community that the file does not name: 8 reactions and 3 genes.

1. D-Ribose 1,5-phosphomutase, EC 5.4.2.7, 2.7.5.6
   Ribose 1-phosphate <-> ribose-5-phosphate  (cytosol)
   Genes: BCPNCO_10615 or BCPNCO_11940

2. alpha-D-Hexose 1-phosphate 1,6-phosphomutase, EC 5.4.2.2, 2.7.5.1
   alpha-D-Hexose 1-phosphate <-> alpha-D-Hexose 6-phosphate  (cytosol)
   Genes: BCPNCO_11940

3. 1,4-alpha-D-Glucan:orthophosphate alpha-D-glucosyltransferase, EC 2.4.1.1
   Phosphate + Starch -> Glucose-1-phosphate + Amylose  (cytosol)
   Genes: BCPNCO_08605

4. alpha-D-Glucose 1-phosphate 1,6-phosphomutase, EC 5.4.2.2, 2.7.5.1
   Glucose-1-phosphate <-> D-glucose-6-phosphate  (cytosol)
   Genes: BCPNCO_11940

5. glycogen phosphorylase, EC 2.4.1.1
   Phosphate + branching glycogen <-> Glucose-1-phosphate + glycogen(n-1)branch  (cytosol)
   Genes: BCPNCO_08605

6. alpha-D-glucose 1,6-phosphomutase, EC 5.4.2.2, 2.7.5.1
   Glucose-1-phosphate <-> beta-D-Glucose 6-phosphate  (cytosol)
   Genes: BCPNCO_11940

7. D-Ribose 1,5-phosphomutase, EC 5.4.2.7, 2.7.5.6
   Ribose 1-phosphate <-> alpha-D-Ribose 5-phosphate  (cytosol)
   Genes: BCPNCO_10615 or BCPNCO_11940

8. R06185, EC 2.4.1.1
   Phosphate + Dextrin -> Glucose-1-phosphate + Amylose  (cytosol)
   Genes: BCPNCO_08605

Subsystem: glycogen degradation I